L-phenylalanine biosynthesis I in Hyphomicrobium nitrativorans
Subsystem of Hyphomicrobium-nitrativorans (paromita98/RECONSTRUCTION-OF-GENOME-SCALE-METABOLIC-MODEL), a genome-scale metabolic model of Hyphomicrobium nitrativorans. It holds 6 reactions and 4 genes.

- 2-Oxoglutarate + L-Tryptophan <=> L-Glutamate + Indolepyruvate in the cytosol. L-Tryptophan:2-oxoglutarate aminotransferase (EC 2.6.1.1, 2.6.1.57, 2.6.1.27), encoded by NC_022997_1_1912872_1914077.
- 2-Oxoglutarate + L-Phenylalanine <=> L-Glutamate + Phenylpyruvate in the cytosol. L-Phenylalanine:2-oxoglutarate aminotransferase (EC 2.6.1.1, 2.6.1.57, 2.6.1.27), encoded by NC_022997_1_1834355_1835497 or NC_022997_1_1912872_1914077.
- 2-Oxoglutarate + 5-Hydroxy-L-tryptophan <=> L-Glutamate + 5-Hydroxyindolepyruvate in the cytosol. 5-Hydroxy-L-tryptophan:2-oxoglutarate aminotransferase (EC 2.6.1.1, 2.6.1.57, 2.6.1.27), encoded by NC_022997_1_1912872_1914077.
- H+ + Pretyrosine => CO2 + H2O + L-Phenylalanine in the cytosol. L-arogenate hydro-lyase (decarboxylating; L-phenylalanine-forming) (EC 4.2.1.51), encoded by NC_022997_1_1110490_1109675.
- Chorismate => Prephenate in the cytosol. Chorismate pyruvatemutase (EC 5.4.99.5), encoded by NC_022997_1_2940882_2939584.
- H+ + Prephenate => CO2 + H2O + Phenylpyruvate in the cytosol. prephenate hydro-lyase (decarboxylating; phenylpyruvate-forming) (EC 4.2.1.51), encoded by NC_022997_1_1110490_1109675.